A KEGG organism pathway
Organism: Yersinia pestis Pestoides F (biovar Antiqua) (Prokaryotes > Bacteria > Enterobacteria > Yersinia)
Projected from a reference pathway through KEGG orthologs, so not all of it need apply to this organism.

## Reaction sequence 1 (genes listed for only part of it)
(1) UDP-N-acetyl-alpha-D-glucosamine => UDP-3-O-(3-hydroxytetradecanoyl)-N-acetylglucosamine. (3R)-3-Hydroxytetradecanoyl-[acyl-carrier protein] + UDP-N-acetyl-alpha-D-glucosamine <=> Acyl-carrier protein + UDP-3-O-(3-hydroxytetradecanoyl)-N-acetylglucosamine (R04567, EC 2.3.1.129). Catalysed by UDP-N-acetylglucosamine acyltransferase: YPDSF_1656.
(2) UDP-3-O-(3-hydroxytetradecanoyl)-N-acetylglucosamine => UDP-3-O-(3-hydroxytetradecanoyl)-D-glucosamine. UDP-3-O-(3-hydroxytetradecanoyl)-N-acetylglucosamine + H2O <=> UDP-3-O-(3-hydroxytetradecanoyl)-D-glucosamine + Acetate (R04587, EC 3.5.1.108). Catalysed by UDP-3-O-[3-hydroxymyristoyl] N-acetylglucosamine deacetylase: YPDSF_3081.
(3) UDP-3-O-(3-hydroxytetradecanoyl)-D-glucosamine => UDP-2,3-bis(3-hydroxytetradecanoyl)glucosamine. UDP-3-O-(3-hydroxytetradecanoyl)-D-glucosamine + (3R)-3-Hydroxytetradecanoyl-[acyl-carrier protein] <=> UDP-2,3-bis(3-hydroxytetradecanoyl)glucosamine + Acyl-carrier protein (R04550, EC 2.3.1.191). Catalysed by UDP-3-O-[3-hydroxymyristoyl] glucosamine N-acyltransferase: YPDSF_1658.
(4) UDP-2,3-bis(3-hydroxytetradecanoyl)glucosamine => Lipid X. UDP-2,3-bis(3-hydroxytetradecanoyl)glucosamine + H2O <=> UMP + Lipid X (R04549, EC 3.6.1.54). Catalysed by UDP-2,3-diacylglucosamine hydrolase: YPDSF_2713.
(5) UDP-2,3-bis(3-hydroxytetradecanoyl)glucosamine + Lipid X => Lipid A disaccharide. UDP-2,3-bis(3-hydroxytetradecanoyl)glucosamine + Lipid X <=> UDP + Lipid A disaccharide (R04606, EC 2.4.1.182). Catalysed by lipid-A-disaccharide synthase: YPDSF_1655.
(6) Lipid A disaccharide => 2,3,2'3'-Tetrakis(3-hydroxytetradecanoyl)-D-glucosaminyl-1,6-beta-D-glucosamine 1,4'-bisphosphate. ATP + Lipid A disaccharide <=> ADP + 2,3,2'3'-Tetrakis(3-hydroxytetradecanoyl)-D-glucosaminyl-1,6-beta-D-glucosamine 1,4'-bisphosphate (R04657, EC 2.7.1.130). Catalysed by tetraacyldisaccharide 4'-kinase: YPDSF_2299.
(7) 2,3,2'3'-Tetrakis(3-hydroxytetradecanoyl)-D-glucosaminyl-1,6-beta-D-glucosamine 1,4'-bisphosphate => 3-Deoxy-D-manno-octulosonyl-lipid IV(A). 2,3,2'3'-Tetrakis(3-hydroxytetradecanoyl)-D-glucosaminyl-1,6-beta-D-glucosamine 1,4'-bisphosphate + CMP-3-deoxy-D-manno-octulosonate <=> 3-Deoxy-D-manno-octulosonyl-lipid IV(A) + CMP (R04658, EC 2.4.99.12). Catalysed by 3-deoxy-D-manno-octulosonic-acid transferase: YPDSF_3850.
(8) 3-Deoxy-D-manno-octulosonyl-lipid IV(A) => KDO2-lipid IVA. 3-Deoxy-D-manno-octulosonyl-lipid IV(A) + CMP-3-deoxy-D-manno-octulosonate <=> KDO2-lipid IVA + CMP (R05074, EC 2.4.99.13). Catalysed by 3-deoxy-D-manno-octulosonic-acid transferase: YPDSF_3850.
(9) KDO2-lipid IVA => Lauroyl-KDO2-lipid IV(A). Reaction R05146. No gene is listed for this step.
(10) Lauroyl-KDO2-lipid IV(A) => KDO2-lipid A. Tetradecanoyl-[acp] + Lauroyl-KDO2-lipid IV(A) <=> KDO2-lipid A + Acyl-carrier protein (R05075, EC 2.3.1.243). Catalysed by lauroyl-Kdo2-lipid IVA myristoyltransferase: YPDSF_1059.

## Further reactions
  1-Dephospho-KDO2-lipid A => 1-PEtN-KDO2-lipid A. Phosphatidylethanolamine + 1-Dephospho-KDO2-lipid A <=> Diacylglycerol + 1-PEtN-KDO2-lipid A (R12202, EC 2.7.8.43). Catalysed by lipid A ethanolaminephosphotransferase: YPDSF_0769.
  Undecaprenyl phosphate alpha-L-Ara4N + 2,3,2'3'-Tetrakis(3-hydroxytetradecanoyl)-D-glucosaminyl-1,6-beta-D-glucosamine 1,4'-bisphosphate => Lipid IIA. Undecaprenyl phosphate alpha-L-Ara4N + 2,3,2'3'-Tetrakis(3-hydroxytetradecanoyl)-D-glucosaminyl-1,6-beta-D-glucosamine 1,4'-bisphosphate <=> Lipid IIA + di-trans,poly-cis-Undecaprenyl phosphate (R09773, EC 2.4.2.43). Catalysed by 4-amino-4-deoxy-L-arabinose transferase: YPDSF_0732.
  Lipid IIA => Lipid IIB. Palmitoylphosphatidylcholine + Lipid IIA <=> 2-Acyl-sn-glycero-3-phosphocholine + Lipid IIB (R12206, EC 2.3.1.251). Catalysed by lipid IVA palmitoyltransferase: YPDSF_1378.
  2,3,2'3'-Tetrakis(3-hydroxytetradecanoyl)-D-glucosaminyl-1,6-beta-D-glucosamine 1,4'-bisphosphate => Lipid IVB. Palmitoylphosphatidylcholine + 2,3,2'3'-Tetrakis(3-hydroxytetradecanoyl)-D-glucosaminyl-1,6-beta-D-glucosamine 1,4'-bisphosphate <=> 2-Acyl-sn-glycero-3-phosphocholine + Lipid IVB (R12187, EC 2.3.1.251). Catalysed by lipid IVA palmitoyltransferase: YPDSF_1378.
  Undecaprenyl phosphate alpha-L-Ara4N + Lipid IVB => Lipid IIB. Undecaprenyl phosphate alpha-L-Ara4N + Lipid IVB <=> Lipid IIB + di-trans,poly-cis-Undecaprenyl phosphate (R12207, EC 2.4.2.43). Catalysed by 4-amino-4-deoxy-L-arabinose transferase: YPDSF_0732.
  Deacyl-lipid IVA => Deacyl-lipid IVB. Palmitoylphosphatidylcholine + Deacyl-lipid IVA <=> 2-Acyl-sn-glycero-3-phosphocholine + Deacyl-lipid IVB (R12200, EC 2.3.1.251). Catalysed by lipid IVA palmitoyltransferase: YPDSF_1378.
  KDO2-lipid IVA => (9Z)-Hexadec-9-enoyl-KDO2-lipid IV(A). Hexadecenoyl-[acyl-carrier protein] + KDO2-lipid IVA <=> (9Z)-Hexadec-9-enoyl-KDO2-lipid IV(A) + Acyl-carrier protein (R10906, EC 2.3.1.242). Catalysed by KDO2-lipid IV(A) palmitoleoyltransferase: YPDSF_0239.
  (9Z)-Hexadec-9-enoyl-KDO2-lipid IV(A) => Palmitoleoyl-myristoyl-KDO2-lipid A. Tetradecanoyl-[acp] + (9Z)-Hexadec-9-enoyl-KDO2-lipid IV(A) <=> Palmitoleoyl-myristoyl-KDO2-lipid A + Acyl-carrier protein (R12197, EC 2.3.1.243). Catalysed by lauroyl-Kdo2-lipid IVA myristoyltransferase: YPDSF_1059.
  Undecaprenyl phosphate alpha-L-Ara4N + KDO2-lipid A => alpha-Kdo-(2->4)-alpha-Kdo-(2->6)-[4-P-L-Ara4N]-lipid A. KDO2-lipid A + Undecaprenyl phosphate alpha-L-Ara4N <=> alpha-Kdo-(2->4)-alpha-Kdo-(2->6)-[4-P-L-Ara4N]-lipid A + di-trans,poly-cis-Undecaprenyl phosphate (R09781, EC 2.4.2.43). Catalysed by 4-amino-4-deoxy-L-arabinose transferase: YPDSF_0732.
  KDO2-lipid A => KDO2-lipid A 1-diphosphate. di-trans,poly-cis-Undecaprenyl diphosphate + KDO2-lipid A <=> di-trans,poly-cis-Undecaprenyl phosphate + KDO2-lipid A 1-diphosphate (R11186, EC 2.7.4.29). Catalysed by Kdo2-lipid A phosphotransferase: YPDSF_2418.
  KDO2-lipid A => PEtN-KDO2-lipid A. Phosphatidylethanolamine + KDO2-lipid A <=> 1,2-Diacyl-sn-glycerol + PEtN-KDO2-lipid A (R11204, EC 2.7.8.42). Catalysed by KDO II ethanolaminephosphotransferase: YPDSF_3375.
  KDO2-lipid A => KDO2-lipid A 1-(2-aminoethyl diphosphate). Phosphatidylethanolamine + KDO2-lipid A <=> Diacylglycerol + KDO2-lipid A 1-(2-aminoethyl diphosphate) (R11555, EC 2.7.8.43). Catalysed by lipid A ethanolaminephosphotransferase: YPDSF_0769.
  KDO2-lipid A 1-(2-aminoethyl diphosphate) => KDO2-lipid A 1,4'-bis(2-aminoethyl diphosphate). Phosphatidylethanolamine + KDO2-lipid A 1-(2-aminoethyl diphosphate) <=> Diacylglycerol + KDO2-lipid A 1,4'-bis(2-aminoethyl diphosphate) (R11557, EC 2.7.8.43). Catalysed by lipid A ethanolaminephosphotransferase: YPDSF_0769.
  KDO2-lipid A => C16-KDO2-lipid A. Palmitoylphosphatidylcholine + KDO2-lipid A <=> 2-Acyl-sn-glycero-3-phosphocholine + C16-KDO2-lipid A (R12211, EC 2.3.1.251). Catalysed by lipid IVA palmitoyltransferase: YPDSF_1378.
  3-Deoxy-D-manno-octulosonyl-lipid IV(A) + CMP-3-deoxy-D-manno-octulosonate <=> Di[3-deoxy-D-manno-octulosonyl]-lipid IV(A) + CMP (R06285, EC 2.4.99.13). Catalysed by 3-deoxy-D-manno-octulosonic-acid transferase: YPDSF_3850.

## Other genes on the map
  YPDSF_3849: lipopolysaccharide heptosyltransferase-1 [K02841; EC 2.4.99.23]
  YPDSF_3848: ADP-heptose--LPS heptosyltransferase II [K02843; EC 2.4.99.24]
  YPDSF_3215: lipopolysaccharide core biosynthesis protein [K02849; EC 2.4.99.25]

The pathway described above: Lipopolysaccharide biosynthesis - Yersinia pestis Pestoides F (biovar Antiqua)
KEGG pathway ypp00540
Class: Metabolism > Glycan biosynthesis and metabolism

Lipopolysaccharide (LPS) is the major component of the outer membrane of Gram-negative bacteria consisting of three domains: a hydrophobic anchor called lipid A, a non-repeating core oligosaccharide (OS) and a repetitive glycan polymer called O-antigen or O-polysaccharide (O-PS). The enzymes for the biosynthesis of lipid A are well conserved among Gram-negative bacterial species. The core OS connecting lipid A with O-antigen is divided into inner and outer parts. Five core types, K-12 and R1-R4, are identified in Escherichia coli, with the common inner part composed of Kdo (ketodeoxyoctulosonic acid) and Hep (heptose) residues and the outer part made of various sugar residues. O-antigen is the most variable part used for serotyping of pathogenic Escherichia coli, where about 170 types are known. All three domains are involved in toxicity, pathogenicity, antimicrobial resistance and other activities.
